Gut microbiome atlas model msp_0562: Exchange and demand reactions
Organism: Enorma massiliensis (metagenomic species pangenome msp_0562)
139 reactions.

Boundary reactions, boundary, both ways: Cl-; Cu2+; Mg; Ca2+; H2O; Fe2+; fe3; L-Alanine; L-Arginine; L-Asparagine; L-Aspartate; L-Cysteine; L-Glutamate; L-Glutamine; L-Histidine; L-Isoleucine; L-Leucine; L-Lysine; L-Methionine; L-Phenylalanine; L-Threonine; L-Tryptophan; L-Tyrosine; L-Valine; Glycine; L-Proline; Mn2+; Co2+; Folate; H+; Zn2+; L-Serine.

Boundary reactions, boundary, closed by default: Sulfate; O2; H2S; Amylotriose; BIOT; Cytidine; Cytosine; D-Alanine; Deoxyguanosine; Deoxyinosine; Deoxyuridine; D-Serine; GLUM; Glycerol; GSH; Guanine; Homocysteine; L-Inositol; Ornithine; PPi; XAN; 5'-Deoxyadenosine; Citrate; Cys-Gly; Dulcose; Glycolaldehyde; Maltohexaose; Methanol; N-Acetyl-D-glucosamine; PM; Putrescine; Salicin; Sorbitol; Spermidine; Taurine; Thiamin; TRHL; Ursin; Oxidized glutathione; Adenine; Nicotinamide; 4-Hydroxybenzoate; D-Glutamate; N-Acetyl-D-mannosamine; Siroheme; Menaquinone 7; 2-Demethylmenaquinone 8; Menaquinone 8; Ubiquinone-8; ABEE; Neu5Ac; indol; Nicotinamide ribonucleotide; 1,2-Diacyl-sn-glycerol dioctadecanoyl; D-Mannitol; Arabinan; Linolenate; Amylose; Linoleate; Melitose; H2O2; Sulfite.

Boundary reactions, boundary, leaves the system: NH3; Biomass; Butyrate; D-Lactate; Ethanol; Formate; L-Lactate; Propionate; CO2; Acetate; Succinate; Acetaldehyde; Choline; Acetoacetate; Fumarate; Arachidonate; Isovaleric acid.

Boundary reactions, boundary, enters the system: Nitrite; Phosphate; D-Glucose; Adenosine; AMP; Deoxyadenosine; Deoxycytidine; D-Ribose; Heme; HYXN; Inosine; LACT; L-Arabinose; Maltose; Niacin; Pyridoxal; Riboflavin; Sucrose; Thymidine; Thyminose; Uracil; Uridine; PAN; D-Fructose; D-Mannose; beta D-Galactose; Starch; Melibiose.